Lactobacillus plantarum strain FlyG11.2.6 (Tjmoutinho/Lactobacillus): Phenylalanine metabolism
Organism: Lactiplantibacillus plantarum
3 reactions and 4 genes.
The model file names no subsystems; reactions are grouped by the subsystem or pathway that their identifiers have in BiGG, VMH, KEGG or MetaCyc, so a group may be only a fragment of its pathway.

reaction | equation | compartment | EC | gene rule | PMID
rxn01843_c: 2-phenylacetamide amidohydrolase | H2O + H+ + 2-Phenylacetamide <=> NH3 + PACT | cytosol | 3.5.1.4 | 1590_._610_._peg_._1642 | -
rxn00171_c: acetaldehyde:NAD+ oxidoreductase (CoA-acetylating) | NAD + CoA + Acetaldehyde <=> NADH + Acetyl-CoA + H+ | cytosol | 1.2.1.10 | 1590_._610_._peg_._1738 or 1590_._610_._peg_._2059 | -
rxn00493_c: L-Phenylalanine:2-oxoglutarate aminotransferase | 2-Oxoglutarate + L-Phenylalanine <=> L-Glutamate + Phenylpyruvate | cytosol | 2.6.1.1, 2.6.1.5, 2.6.1.57 | 1590_._610_._peg_._2652 | -

Genes: 1590_._610_._peg_._1642, 1590_._610_._peg_._1738, 1590_._610_._peg_._2059, 1590_._610_._peg_._2652